One subsystem of Achromobacter xylosoxidans GCA_001707475.1 (cristalzucsd/Achromobacter_xylosoxidans), a genome-scale metabolic model of Achromobacter xylosoxidans: 18 reactions and 19 genes.
The model file names no subsystems; reactions are grouped by the subsystem or pathway that their identifiers have in BiGG, VMH, KEGG or MetaCyc, so a group may be only a fragment of its pathway.

1. Homoserine O-succinyltransferase, EC 2.3.1.46
   L-Homoserine + Succinyl-CoA -> O-Succinyl-L-homoserine + CoA  (cytoplasm)

2. O-succinylhomoserine lyase (L-cysteine), EC 2.5.1.48
   L-Cysteine + O-Succinyl-L-homoserine -> H+ + L-Cystathionine + Succinate  (cytoplasm)
   Genes: G_OCZ96056__46__1 [OCZ96056.1]

3. Cystathionine b-lyase, EC 4.4.1.8
   L-Cystathionine + H2O -> Ammonium + Pyruvate + L-Homocysteine  (cytoplasm)
   Genes: G_ODA08337__46__1 [ODA08337.1] or G_OCZ92440__46__1 [OCZ92440.1]

4. Methionine synthase, EC 2.1.1.13
   5-Methyltetrahydrofolate + L-Homocysteine -> H+ + L-Methionine + 5,6,7,8-Tetrahydrofolate  (cytoplasm)
   Genes: G_OCZ92096__46__1 [OCZ92096.1] or G_OCZ73360__46__1 [OCZ73360.1] or G_OCZ99892__46__1 [OCZ99892.1] or G_OCZ77993__46__1 [OCZ77993.1]

5. Methionine adenosyltransferase, EC 2.5.1.6
   L-Methionine + ATP + H2O -> Phosphate + S-Adenosyl-L-methionine + Diphosphate  (cytoplasm)
   Genes: G_OCZ81147__46__1 [OCZ81147.1]

6. Homocysteine S-methyltransferase, EC 2.1.1.10
   S-Adenosyl-L-methionine + L-Homocysteine -> H+ + L-Methionine + S-Adenosyl-L-homocysteine  (cytoplasm)
   Genes: G_OCZ97522__46__1 [OCZ97522.1]

7. S-adenosylhomocysteine nucleosidase, EC 3.2.2.9
   S-Adenosyl-L-homocysteine + H2O -> S-Ribosyl-L-homocysteine + Adenine  (cytoplasm)

8. S-ribosylhomocysteine cleavage enzyme, EC 4.4.1.21
   S-Ribosyl-L-homocysteine -> 4,5-dihydroxy-2,3-pentanedione + L-Homocysteine  (cytoplasm)

9. Autoinducer-2 kinase
   4,5-dihydroxy-2,3-pentanedione + ATP -> H+ + ADP + (4S)-4-hydroxy-5-phosphonooxypentane-2,3-dione  (cytoplasm)
   Genes: G_OCZ89759__46__1 [OCZ89759.1]

10. Phospho-AI-2 isomerase
   (4S)-4-hydroxy-5-phosphonooxypentane-2,3-dione -> 3-hydroxy-5-phosphonooxypentane-2,4-dione  (cytoplasm)

11. 3-hydroxy-2,4-pentadione 5-phosphate thiolase
   3-hydroxy-5-phosphonooxypentane-2,4-dione + CoA -> Dihydroxyacetone phosphate + Acetyl-CoA  (cytoplasm)

12. L-amino acid N-acyltransferase
   Acetyl-CoA + L-Methionine <-> H+ + N-Acetylmethionine + CoA  (cytoplasm)
   Genes: G_OCZ67893__46__1 [OCZ67893.1]

13. 4,5-dihydroxy-2,3-pentanedione cyclization (spontaneous)
   4,5-dihydroxy-2,3-pentanedione -> (2R,4S)-2-methyl-2,4-dihydroxydihydrofuran-3-one  (cytoplasm)
   Genes: none (spontaneous)

14. (2R,4S)-2-methyl-2,3,3,4-tetrahydroxytetrahydrofuran synthesis (spontaneous)
   (2R,4S)-2-methyl-2,4-dihydroxydihydrofuran-3-one + H2O -> (2R,4S)-2-methyl-2,3,3,4-tetrahydroxytetrahydrofuran  (cytoplasm)
   Genes: none (spontaneous)

15. Methionine oxidation 2 (spontaneous)
   L-Methionine + Hydrogen peroxide -> H2O + L-methionine-R-sulfoxide  (cytoplasm)
   Genes: G_OCZ74976__46__1 [OCZ74976.1] or G_ODA13988__46__1 [ODA13988.1]

16. L-methionine-R-sulfoxide reductase, EC 1.8.4.14
   Reduced thioredoxin + L-methionine-R-sulfoxide -> L-Methionine + Oxidized thioredoxin + H2O  (cytoplasm)
   Genes: G_OCZ71200__46__1 [OCZ71200.1] or G_OCZ67247__46__1 [OCZ67247.1] or G_OCZ66606__46__1 [OCZ66606.1] or (G_OCZ71200__46__1 [OCZ71200.1] and G_OCZ67247__46__1 [OCZ67247.1]) or G_OCZ74969__46__1 [OCZ74969.1] or G_OCZ78928__46__1 [OCZ78928.1]

17. Methionine oxidation (spontaneous)
   L-Methionine + Hydrogen peroxide -> H2O + L-Methionine Sulfoxide  (cytoplasm)
   Genes: G_OCZ79346__46__1 [OCZ79346.1]

18. L-methionine-S-oxide reductase, EC 1.8.4.14, 1.8.4.13
   Reduced thioredoxin + L-Methionine Sulfoxide -> L-Methionine + Oxidized thioredoxin + H2O  (cytoplasm)
   Genes: G_OCZ71200__46__1 [OCZ71200.1] or G_OCZ67247__46__1 [OCZ67247.1] or G_OCZ66606__46__1 [OCZ66606.1] or (G_OCZ71200__46__1 [OCZ71200.1] and G_OCZ67247__46__1 [OCZ67247.1]) or G_OCZ74969__46__1 [OCZ74969.1] or G_OCZ78928__46__1 [OCZ78928.1]

Genes: G_OCZ81147__46__1, G_ODA08337__46__1, G_OCZ92440__46__1, G_OCZ92096__46__1, G_OCZ73360__46__1, G_OCZ99892__46__1, G_OCZ77993__46__1, G_OCZ71200__46__1, G_OCZ67247__46__1, G_OCZ66606__46__1, G_OCZ74969__46__1, G_OCZ78928__46__1, G_OCZ74976__46__1, G_ODA13988__46__1, G_OCZ89759__46__1, G_OCZ67893__46__1, G_OCZ96056__46__1, G_OCZ79346__46__1, G_OCZ97522__46__1

Subsystem: Methionine Metabolism